2702.92 (emmamglass/bacterialvaginosis_interactions): Pantothenate and CoA biosynthesis
Organism: Gardnerella vaginalis
9 reactions and 7 genes.
The model file names no subsystems; reactions are grouped by the subsystem or pathway that their identifiers have in BiGG, VMH, KEGG or MetaCyc, so a group may be only a fragment of its pathway.
Identifiers like gvh:HMPREF9231_0309 are KEGG genes, often of other species, which seem to stand in for this genome's matching genes.

- apo-ACP + CoA <=> Adenosine 3-5-bisphosphate + ACP in the cytosol. CoA:apo-[acyl-carrier-protein] pantetheinephosphotransferase (EC 2.7.8.-, 2.7.8.7), encoded by gvh:HMPREF9231_0309.
- Pantetheine + ATP <=> Phosphopantetheine + ADP + H+ in the cytosol. ATP:pantothenate 4'-phosphotransferase (EC 2.7.1.33, 2.7.1.34), encoded by gvh:HMPREF9231_0649.
- Phosphopantetheine + ATP => Dephospho-CoA + PPi in the cytosol. Pantetheine-Phosphate Adenylyltransferase (EC 2.7.7.3), encoded by gvh:HMPREF9231_0402.
- ATP + Dephospho-CoA => ADP + CoA + H+ in the cytosol. Dephospho-Coa Kinase (EC 2.7.1.24), encoded by gva:HMPREF0424_0605 or gvh:HMPREF9231_0594.
- N-Pantothenoylcysteine + ATP <=> (R)-4'-Phosphopantothenoyl-L-cysteine + ADP + H+ in the cytosol. ATP:pantothenate 4'-phosphotransferase (EC 2.7.1.33), encoded by gvh:HMPREF9231_0649.
- 2 Pyruvate + H+ => ALCTT + CO2 in the cytosol. Acetolactate Synthase (EC 2.2.1.6), encoded by gvh:HMPREF9231_0674.
- Pantoate + NADP <=> 2-Dehydropantoate + NADPH + H+ in the cytosol. (R)-Pantoate:NADP+ 2-oxidoreductase (EC 1.1.1.169), encoded by gvh:HMPREF9231_0081.
- H2O + Pantetheine <=> Cysteamine + PAN in the cytosol. (R)-pantetheine amidohydrolase (EC 3.5.1.92), no gene assigned.
- PAN + ATP <=> 4-phosphopantothenate + ADP + H+ in the cytosol. ATP:pantothenate 4'-phosphotransferase (EC 2.7.1.33), encoded by gvh:HMPREF9231_0649.